CDP-6-deoxy-D-gulose biosynthesis in Diaphorobacter nitroreducens
Subsystem of Diaphorobacter-nitroreducens (paromita98/RECONSTRUCTION-OF-GENOME-SCALE-METABOLIC-MODEL), a genome-scale metabolic model of Diaphorobacter nitroreducens. It holds 5 reactions.

- Glucose-1-phosphate ⇌ D-glucose-6-phosphate in the cytosol. alpha-D-Glucose 1-phosphate 1,6-phosphomutase (EC 5.4.2.2, 2.7.5.1), no gene assigned. KEGG R08639; MetaNetX MNXR102548.
- Ribose 1-phosphate ⇌ ribose-5-phosphate in the cytosol. D-Ribose 1,5-phosphomutase (EC 5.4.2.2, 2.7.5.1), no gene assigned. MetaNetX MNXR106810.
- alpha-D-Hexose 1-phosphate ⇌ alpha-D-Hexose 6-phosphate in the cytosol. alpha-D-Hexose 1-phosphate 1,6-phosphomutase (EC 5.4.2.2, 2.7.5.1), no gene assigned. KEGG R03319; MetaNetX MNXR108091.
- Glucose-1-phosphate ⇌ beta-D-Glucose 6-phosphate in the cytosol. alpha-D-glucose 1,6-phosphomutase (EC 5.4.2.2, 2.7.5.1), no gene assigned.
- Ribose 1-phosphate ⇌ alpha-D-Ribose 5-phosphate in the cytosol. D-Ribose 1,5-phosphomutase (EC 5.4.2.2, 2.7.5.1), no gene assigned.